AGORA2 Bacillus subtilis subsp subtilis str SMY: genome-scale metabolic model of Bacillus subtilis subsp subtilis str SMY (version 2.01)
AGORA2 reconstructs the metabolism of human-associated microbes: drafts from KBase/ModelSEED refined with the DEMETER pipeline (Heinken et al. 2023, PMID 36658342).

The model has 1642 reactions, 1343 metabolites and 1093 genes. Metabolites by compartment: cytosol 1151, extracellular space 192.

Subsystems (reactions, genes):
- Transport, extracellular: 219, 201
- Exchange/demand reaction: 210, 117
- Glycerophospholipid metabolism: 180, 29
- Fatty acid synthesis: 144, 15
- Cell wall biosynthesis: 80, 37
- Nucleotide interconversion: 64, 46
- Valine, leucine, and isoleucine metabolism: 42, 37
- Glycolysis/gluconeogenesis: 31, 37
- Arginine and proline metabolism: 30, 30
- Methionine and cysteine metabolism: 28, 35
- Starch and sucrose metabolism: 25, 13
- Folate metabolism: 24, 21
- Ubiquinone and other terpenoid-quinone biosynthesis: 23, 11
- Glycine, serine, alanine, and threonine metabolism: 23, 25
- Reactions with no subsystem: 23, 37
- Pentose phosphate pathway: 22, 17
- Pyrimidine synthesis: 21, 14
- Citric acid cycle: 20, 20
- Peptide metabolism: 18, 4
- Pyruvate metabolism: 17, 23
- Histidine metabolism: 17, 19
- Thiamine metabolism: 16, 20
- Pentose and glucuronate interconversions: 15, 13
- NAD metabolism: 15, 14
- Terpenoid backbone biosynthesis: 15, 8
- Vitamin B12 metabolism: 13, 8
- Vitamin B2 metabolism: 13, 15
- Glutamate metabolism: 12, 16
- Butanoate metabolism: 12, 17
- Purine synthesis: 12, 12
- Pyrimidine catabolism: 12, 9
- Purine catabolism: 11, 14
- CoA synthesis: 11, 11
- Aminosugar metabolism: 11, 12
- Alanine and aspartate metabolism: 11, 20
- Phenylalanine metabolism: 11, 18
- Heme synthesis: 10, 12
- Fructose and mannose metabolism: 10, 12
- Glyoxylate and dicarboxylate metabolism: 10, 14
- Inositol phosphate metabolism: 9, 6
- Drug metabolism: 9, 5
- Tryptophan metabolism: 9, 13
- Lysine metabolism: 8, 8
- Propanoate metabolism: 8, 11
- Fatty acid oxidation: 8, 9
- Urea cycle: 7, 7
- Plant polysaccharide degradation: 6, 6
- Galactose metabolism: 6, 9
- Unassigned: 6, 4
- Tyrosine metabolism: 5, 10
- Vitamin B6 metabolism: 5, 5
- Biotin metabolism: 5, 7
- Sulfur metabolism: 5, 10
- Cholesterol metabolism: 5, 5
- Naphthalene degradation: 5, 4
- Glutathione metabolism: 4, 6
- Methane metabolism: 4, 4
- Beta-alanine metabolism: 4, 6
- Nucleotide salvage pathway: 4, 4
- Ascorbate and aldarate metabolism: 4, 3
- Nitrogen metabolism: 4, 2
- Tetrahydrobiopterin metabolism: 3, 6
- ROS detoxification: 3, 12
- Polycyclic aromatic hydrocarbon degradation: 2, 1
- Benzoate degradation: 2, 2
- Aminobenzoate degradation: 2, 3
- Oxidative phosphorylation: 2, 5
- Nucleotide sugar metabolism: 2, 2
- tRNA Charging: 2, 2
- Lipopolysaccharide biosynthesis: 2, 4
- Squalene and cholesterol synthesis: 2, 2
- Biosynthesis of siderophore group nonribosomal peptides: 2, 2
- Carbon fixation pathways in prokaryotes: 1, 2
- Heparan sulfate degradation: 1, 2
- Miscellaneous: 1, 2
- Selenoamino acid metabolism: 1, 1
- Lipoate metabolism: 1, 1
- Zeatin biosynthesis: 1, 1
- Others: 1, 1